One subsystem of KBase model GCF_000025945.1, a genome-scale metabolic model of Desulfotalea psychrophila LSv54: 6 reactions and 15 genes.
The model file names no subsystems; reactions are grouped by the subsystem or pathway that their identifiers have in BiGG, VMH, KEGG or MetaCyc, so a group may be only a fragment of its pathway.

1. Cadmium-translocating P-type ATPase, EC 3.6.3.3, 3.6.3.46, 3.A.3.-.-
   H2O [cytosol] + ATP [cytosol] + Cd2+ [cytosol] => ADP [cytosol] + Phosphate [cytosol] + H+ [cytosol] + Cd2+ [extracellular space]
   Genes: DP_RS07470 and DP_RS04945

2. iron (II) transport via ABC system
   H2O [cytosol] + ATP [cytosol] + Fe2+ [extracellular space] => ADP [cytosol] + Phosphate [cytosol] + H+ [cytosol] + Fe2+ [cytosol]
   Genes: DP_RS04815 and DP_RS00720

3. phosphate-transporting ATPase, EC 3.6.3.27, 3.A.1.7.-, 7.3.2.1
   H2O [cytosol] + ATP [cytosol] + Phosphate [extracellular space] <=> ADP [cytosol] + 2 Phosphate [cytosol] + H+ [cytosol]
   Genes: DP_RS06215 and DP_RS09615 and DP_RS09610 and DP_RS06205 and DP_RS06200 and DP_RS09605 and DP_RS06210 and DP_RS09600

4. zinc transport via ABC system, EC 3.A.1.15.-, 7.2.2.s
   H2O [cytosol] + ATP [cytosol] + Zn2+ [extracellular space] => ADP [cytosol] + Phosphate [cytosol] + Zn2+ [cytosol] + H+ [cytosol]
   Genes: DP_RS15490 and DP_RS15495 and DP_RS15500

5. ATP phosphohydrolase (ferric-ion-transporting), EC 3.6.3.30, 7.2.2.e
   H2O [cytosol] + ATP [cytosol] + fe3 [extracellular space] => ADP [cytosol] + Phosphate [cytosol] + H+ [cytosol] + fe3 [cytosol]

6. Mercury (Hg+2) ABC transporter
   H2O [cytosol] + ATP [cytosol] + Hg2+ [cytosol] => ADP [cytosol] + Phosphate [cytosol] + H+ [cytosol] + Hg2+ [extracellular space]
   Genes: DP_RS07470 and DP_RS04945

Genes: DP_RS07470, DP_RS04945, DP_RS04815, DP_RS00720, DP_RS06215, DP_RS09615, DP_RS09610, DP_RS06205, DP_RS06200, DP_RS09605, DP_RS06210, DP_RS09600, DP_RS15490, DP_RS15495, DP_RS15500

Subsystem: Inorganic Ion Transport and Metabolism